Pyruvate metabolism in Finegoldia magna ATCC 29328
Subsystem of AGORA 1.03 Finegoldia magna ATCC 29328, a genome-scale metabolic model of Finegoldia magna ATCC 29328. It holds 13 reactions and 16 genes.

1. aldehyde dehydrogenase (aminoacetaldehyde, nad[c]) (AACGLYDH)
   Aminoacetaldehyde + H2O + NAD+ <-> Glycine + 2 H+ + NADH  (cytosol)
   Genes: g.927.peg.367

2. acetate kinase (ACKr), EC 2.7.2.1, 2.7.2.15
   acetate + ATP <-> Acetyl phosphate + ADP  (cytosol)
   Genes: g.927.peg.499

3. phosphotransacetylase (PTAr), EC 2.3.1.8
   Acetyl-CoA + phosphate <-> Acetyl phosphate + CoA  (cytosol)
   Genes: g.927.peg.291

4. alcohol dehydrogenase (glycerol) (ALCD19), EC 1.1.1.21, 1.1.1.72
   D-Glyceraldehyde + H+ + NADH <-> Glycerol + NAD+  (cytosol)
   Genes: g.927.peg.1317

5. alcohol dehydrogenase (butanol) (ALCD4), EC 1.1.1, 1.1.1.-
   butanol + NAD+ <-> Butanal + H+ + NADH  (cytosol)
   Genes: unknown gene and g.927.peg.387

6. Dihydroxyacetone phosphotransferase (DHAPT), EC 2.7.1.121
   glycerone + Phosphoenolpyruvate -> Dihydroxyacetone phosphate + pyruvate  (cytosol)
   Genes: g.927.peg.596

7. pyruvate formate lyase (PFL), EC 2.3.1.54
   CoA + pyruvate -> Acetyl-CoA + Formate  (cytosol)
   Genes: g.927.peg.818 or g.927.peg.677

8. acetaldehyde dehydrogenase (acetylating) (ACALD), EC 1.2.1.10
   acetaldehyde + CoA + NAD+ <-> Acetyl-CoA + H+ + NADH  (cytosol)
   Genes: g.927.peg.1317

9. Pyruvate-flavodoxin oxidoreductase (EC 1.2.7.-) (POR4)
   Acetyl-CoA + CO2 + Reduced ferredoxin <-> CoA + Oxidized ferredoxin + H+ + pyruvate  (cytosol)
   Genes: g.927.peg.1693 or g.927.peg.1446 or g.927.peg.1538 or g.927.peg.1176

10. S lactate acetaldehyde lyase formate forming, irreversible (LACLi)
   (S)-lactate -> acetaldehyde + Formate  (cytosol)
   Genes: g.927.peg.1515

11. Lactoylglutathione Lyase (LGTHL), EC 4.4.1.5
   Reduced glutathione + methylglyoxal -> (R)-S-lactoylglutathionate(1-)  (cytosol)
   Genes: g.927.peg.309

12. Malic Enzyme (NADP) (ME2), EC 1.1.1.40
   (S)-malate(2-) + NADP+ -> CO2 + NADPH + pyruvate  (cytosol)
   Genes: g.927.peg.1445

13. Pyrophosphate:acetate phosphotransferase (PPIACPT)
   acetate + Diphosphate -> Acetyl phosphate + phosphate  (cytosol)
   Genes: g.927.peg.594

Genes: g.927.peg.367, g.927.peg.1317, g.927.peg.499, g.927.peg.387, g.927.peg.596, g.927.peg.1515, g.927.peg.309, g.927.peg.1445, g.927.peg.818, g.927.peg.677, g.927.peg.1693, g.927.peg.1446, g.927.peg.1538, g.927.peg.1176, g.927.peg.594, g.927.peg.291